Pathway: Cysteine and methionine metabolism - Helicobacter pylori ELS37
KEGG pathway hpe00270
Organism: Helicobacter pylori ELS37 (Prokaryotes > Bacteria > Campylobacterota > Helicobacter)
The steps and any description are KEGG's general ones. This genome's genes are matched to them by orthology.
Class: Metabolism > Amino acid metabolism

## Cysteine biosynthesis, serine => cysteine (module M00021, complete in this genome)
1) L-Serine <=> O-Acetyl-L-serine. L-Serine + Acetyl-CoA <=> O-Acetyl-L-serine + CoA (R00586, EC 2.3.1.30). Catalysed by serine O-acetyltransferase: HPELS_06295.
2) O-Acetyl-L-serine + Hydrogen sulfide => L-Cysteine. O-Acetyl-L-serine + Hydrogen sulfide <=> L-Cysteine + Acetate (R00897, EC 2.5.1.47). Catalysed by cysteine synthase: HPELS_00565.

## Methionine biosynthesis, aspartate => homoserine => methionine (module M00017, partly present)
1) L-Aspartate => 4-Phospho-L-aspartate. ATP + L-Aspartate <=> ADP + 4-Phospho-L-aspartate (R00480, EC 2.7.2.4). Catalysed by aspartate kinase: HPELS_06375.
2) 4-Phospho-L-aspartate => L-Aspartate 4-semialdehyde. L-Aspartate 4-semialdehyde + Orthophosphate + NADP+ <=> 4-Phospho-L-aspartate + NADPH + H+ (R02291, EC 1.2.1.11). Catalysed by aspartate-semialdehyde dehydrogenase: HPELS_06180.
3) L-Aspartate 4-semialdehyde <=> L-Homoserine. L-Homoserine + NAD+ <=> L-Aspartate 4-semialdehyde + NADH + H+ (R01773, EC 1.1.1.3). Catalysed by homoserine dehydrogenase: HPELS_02405. Alternatively: L-Homoserine + NADP+ <=> L-Aspartate 4-semialdehyde + NADPH + H+ (R01775, EC 1.1.1.3). Catalysed by homoserine dehydrogenase: HPELS_02405.
4) L-Homoserine <=> O-Succinyl-L-homoserine. Reaction R01777. No gene is listed for this step.
5) O-Succinyl-L-homoserine => L-Cystathionine. Reaction R03260. No gene is listed for this step.
6) From the product of step 3: L-Homoserine => O-Phospho-L-homoserine. ATP + L-Homoserine <=> ADP + O-Phospho-L-homoserine (R01771, EC 2.7.1.39). Catalysed by homoserine kinase: HPELS_04765.
7) O-Phospho-L-homoserine => L-Cystathionine. Reaction R13363. No gene is listed for this step.
8) L-Cystathionine => L-Homocysteine. L-Cystathionine + H2O <=> L-Homocysteine + Ammonia + Pyruvate (R01286, EC 4.4.1.13). Catalysed by cysteine-S-conjugate beta-lyase: HPELS_00560.
9) L-Homocysteine => L-Methionine. Reaction R00946 or R04405. No gene is listed for this step.

## Methionine degradation (module M00035, partly present)
1) L-Methionine => S-Adenosyl-L-methionine. Orthophosphate + Diphosphate + S-Adenosyl-L-methionine <=> ATP + L-Methionine + H2O (R00177, EC 2.5.1.6). Catalysed by S-adenosylmethionine synthetase: HPELS_05800.
2) S-Adenosyl-L-methionine => S-Adenosyl-L-homocysteine. S-Adenosyl-L-methionine + DNA cytosine <=> S-Adenosyl-L-homocysteine + 5-Methylcytosine in DNA (R04858, EC 2.1.1.37). Catalysed by DNA (cytosine-5)-methyltransferase 1: HPELS_02870, HPELS_02875, HPELS_04445, HPELS_00265, HPELS_00900, HPELS_01055.
3) S-Adenosyl-L-homocysteine => L-Homocysteine. Reaction R00192. No gene is listed for this step.
4) L-Serine + L-Homocysteine => L-Cystathionine. Reaction R01290. No gene is listed for this step.

## Further reactions
  S-Adenosylmethioninamine => 5'-Methylthioadenosine. S-Adenosylmethioninamine + Putrescine <=> 5'-Methylthioadenosine + Spermidine (R01920, EC 2.5.1.16). Catalysed by spermidine synthase: speE (HPELS_02355).
  5'-Methylthioadenosine => 5-Methylthio-D-ribose. 5'-Methylthioadenosine + H2O <=> Adenine + 5-Methylthio-D-ribose (R01401, EC 3.2.2.9). Catalysed by adenosylhomocysteine/aminodeoxyfutalosine nucleosidase: HPELS_00460.
  S-Adenosyl-L-homocysteine => S-Ribosyl-L-homocysteine. S-Adenosyl-L-homocysteine + H2O <=> S-Ribosyl-L-homocysteine + Adenine (R00194, EC 3.2.2.9). Catalysed by adenosylhomocysteine/aminodeoxyfutalosine nucleosidase: HPELS_00460.
  S-Ribosyl-L-homocysteine => L-Homocysteine. S-Ribosyl-L-homocysteine <=> (S)-4,5-Dihydroxypentane-2,3-dione + L-Homocysteine (R01291, EC 4.4.1.21). Catalysed by S-ribosylhomocysteine lyase: HPELS_00555.
  2-Oxobutanoate <=> (S)-2-Aminobutanoate. (S)-2-Aminobutanoate + 2-Oxoglutarate <=> 2-Oxobutanoate + L-Glutamate (R10991, EC 2.6.1.42). Catalysed by branched-chain amino acid aminotransferase: HPELS_07565.
  L-Cysteine <=> Pyruvate. L-Cysteine + H2O <=> Hydrogen sulfide + Pyruvate + Ammonia (R00782, EC 4.4.1.13). Catalysed by cysteine-S-conjugate beta-lyase: HPELS_00560.
  3-Sulfino-L-alanine => 3-Sulfinylpyruvate. 3-Sulfino-L-alanine + 2-Oxoglutarate <=> 3-Sulfinylpyruvate + L-Glutamate (R02619, EC 2.6.1.1). Catalysed by aspartate aminotransferase: HPELS_03175.
  L-Cysteine <=> Mercaptopyruvate. L-Cysteine + 2-Oxoglutarate <=> Mercaptopyruvate + Glutamate (R00896, EC 2.6.1.1). Catalysed by aspartate aminotransferase: HPELS_03175.
  L-Cysteate <=> 3-Sulfopyruvate. L-Cysteate + 2-Oxoglutarate <=> 3-Sulfopyruvate + L-Glutamate (R02433, EC 2.6.1.1). Catalysed by aspartate aminotransferase: HPELS_03175.
  L-Cystine => Thiocysteine. L-Cystine + H2O <=> Pyruvate + Ammonia + Thiocysteine (R02408, EC 4.4.1.13). Catalysed by cysteine-S-conjugate beta-lyase: HPELS_00560.
  L-Serine => Dehydroalanine. L-Serine <=> Dehydroalanine + H2O (R00590, EC 4.3.1.17). Catalysed by L-serine dehydratase: HPELS_00670.
  3-Phosphonooxypyruvate <=> 3-Phospho-D-glycerate. 3-Phospho-D-glycerate + NAD+ <=> 3-Phosphonooxypyruvate + NADH + H+ (R01513, EC 1.1.1.95). Catalysed by D-3-phosphoglycerate dehydrogenase / 2-oxoglutarate reductase: HPELS_01410.
  O-Phospho-L-serine => L-Cysteine. O-Phospho-L-serine + Hydrogen sulfide <=> L-Cysteine + Orthophosphate (R07274, EC 2.5.1.47). Catalysed by cysteine synthase: HPELS_00565.

## Modules complete in this genome
  Cysteine biosynthesis, serine => cysteine (M00021)
